One subsystem of bin.57 (ParkinsonLab/Chicken_microbiome), a genome-scale metabolic model of an organism or community that the file does not name: 4 reactions and 1 gene.

1. D-glucose-6-phosphate aldose-ketose-isomerase, EC 5.3.1.9
   D-glucose-6-phosphate <=> D-fructose-6-phosphate  (cytosol)
   Genes: k141_842883_1150_5

2. beta-D-Glucose 6-phosphate ketol-isomerase, EC 5.3.1.9
   beta-D-Glucose 6-phosphate <=> D-fructose-6-phosphate  (cytosol)
   Genes: k141_842883_1150_5

3. alpha-D-Glucose 6-phosphate ketol-isomerase, EC 5.3.1.9
   D-glucose-6-phosphate <=> beta-D-Glucose 6-phosphate  (cytosol)
   Genes: k141_842883_1150_5

4. alpha-D-Glucose 6-phosphate ketol-isomerase, EC 5.3.1.9
   6-O-phosphonato-alpha-D-glucopyranose <=> 6-O-phosphonato-beta-D-fructofuranose  (cytosol)
   Genes: k141_842883_1150_5

Subsystem: 1,5-anhydrofructose degradation